R_gnavus (DriesClose/Validation-PaRMMoSaHN): allantoin degradation to ureidoglycolate II (ammonia producing)
Organism: an organism or community that the file does not name
3 reactions and 2 genes.

1. Allantoin amidohydrolase, EC 3.5.2.5
   H2O + Allantoin -> Allantoate  (cytosol)
   Genes: BPNJPA_00520 or BPNJPA_03360

2. Allantoin amidohydrolase, EC 3.5.2.5
   H2O + (R)-Allantoin -> Allantoate  (cytosol)
   Genes: BPNJPA_00520 or BPNJPA_03360

3. (S)(+)-Allantoin amidohydrolase, EC 3.5.2.5
   H2O + (S)-(+)-allantoin -> Allantoate  (cytosol)
   Genes: BPNJPA_00520 or BPNJPA_03360